Transport, ER membrane to vacuolar membrane in Yarrowia lipolytica CLIB122
Subsystem of blankName (bioengtaltech/eciYali5-GEM), a genome-scale metabolic model of Yarrowia lipolytica CLIB122. It holds 14 reactions.

- phosphatidate [endoplasmic reticulum membrane] => phosphatidate [vacuolar membrane]. phosphatidate transport, ER membrane-vacuolar membrane, no gene assigned.
- phosphatidate [vacuolar membrane] => phosphatidate [endoplasmic reticulum membrane]. phosphatidate transport, ER membrane-vacuolar membrane (reversible), no gene assigned.
- 1-phosphatidyl-1D-myo-inositol [endoplasmic reticulum membrane] => 1-phosphatidyl-1D-myo-inositol [vacuolar membrane]. 1-phosphatidyl-1D-myo-inositol transport, ER membrane-vacuolar membrane, no gene assigned.
- 1-phosphatidyl-1D-myo-inositol [vacuolar membrane] => 1-phosphatidyl-1D-myo-inositol [endoplasmic reticulum membrane]. 1-phosphatidyl-1D-myo-inositol transport, ER membrane-vacuolar membrane (reversible), no gene assigned.
- phosphatidyl-L-serine [endoplasmic reticulum membrane] => phosphatidyl-L-serine [vacuolar membrane]. phosphatidyl-L-serine transport, ER membrane-vacuolar membrane, no gene assigned.
- phosphatidyl-L-serine [vacuolar membrane] => phosphatidyl-L-serine [endoplasmic reticulum membrane]. phosphatidyl-L-serine transport, ER membrane-vacuolar membrane (reversible), no gene assigned.
- phosphatidylethanolamine [vacuolar membrane] => phosphatidylethanolamine [endoplasmic reticulum membrane]. phosphatidylethanolamine transport, vacuolar membrane-ER membrane, no gene assigned.
- phosphatidylethanolamine [endoplasmic reticulum membrane] => phosphatidylethanolamine [vacuolar membrane]. phosphatidylethanolamine transport, vacuolar membrane-ER membrane (reversible), no gene assigned.
- 1-phosphatidyl-1D-myo-inositol 3-phosphate [vacuolar membrane] => 1-phosphatidyl-1D-myo-inositol 3-phosphate [endoplasmic reticulum membrane]. 1-phosphatidyl-1D-myo-inositol 3-phosphate transport, vacuolar membrane-ER membrane, no gene assigned.
- 1-phosphatidyl-1D-myo-inositol 3-phosphate [endoplasmic reticulum membrane] => 1-phosphatidyl-1D-myo-inositol 3-phosphate [vacuolar membrane]. 1-phosphatidyl-1D-myo-inositol 3-phosphate transport, vacuolar membrane-ER membrane (reversible), no gene assigned.
- 1-phosphatidyl-1D-myo-inositol 3-phosphate [vacuolar membrane] => 1-phosphatidyl-1D-myo-inositol 3-phosphate [Golgi membrane]. 1-phosphatidyl-1D-myo-inositol 3-phosphate transport, vacuolar membrane-Golgi membrane, no gene assigned.
- 1-phosphatidyl-1D-myo-inositol 3-phosphate [Golgi membrane] => 1-phosphatidyl-1D-myo-inositol 3-phosphate [vacuolar membrane]. 1-phosphatidyl-1D-myo-inositol 3-phosphate transport, vacuolar membrane-Golgi membrane (reversible), no gene assigned.
- 1-phosphatidyl-1D-myo-inositol 3,5-bisphosphate [vacuolar membrane] => 1-phosphatidyl-1D-myo-inositol 3,5-bisphosphate [cell envelope]. 1-phosphatidyl-1D-myo-inositol 3,5-bisphosphate transport, vacuolar membrane-cell envelope, no gene assigned.
- 1-phosphatidyl-1D-myo-inositol 3,5-bisphosphate [cell envelope] => 1-phosphatidyl-1D-myo-inositol 3,5-bisphosphate [vacuolar membrane]. 1-phosphatidyl-1D-myo-inositol 3,5-bisphosphate transport, vacuolar membrane-cell envelope (reversible), no gene assigned.